One subsystem of Path2Models BMID000000140863, a genome-scale metabolic model of Dichelobacter nodosus (strain VCS1703A): 17 reactions and 25 genes.
The model assigns no subsystems; reactions are grouped by the KEGG pathway of their KEGG reaction, so a group may be only a fragment of its pathway. Arrows are two-way because the pipeline did not curate directions.

1. D-fructose-1,6-bisphosphate D-glyceraldehyde-3-phosphate-lyase (glycerone-phosphate-forming), EC 4.1.2.13
   D-fructofuranose 1,6-bisphosphate(4-) <-> D-glyceraldehyde 3-phosphate + glycerone phosphate  (intracellular)
   Genes: fbaA [DNO_0166] or MetaCyc_GHHS_166_MONOMER

2. 2-deoxy-D-ribose-5-phosphate acetaldehyde-lyase (D-glyceraldehyde-3-phosphate-forming), EC 4.1.2.4
   D-glyceraldehyde 3-phosphate + acetaldehyde <-> 2-deoxy-D-ribofuranose 5-phosphate(2-)  (intracellular)
   Genes: deoC [DNO_0909] or MetaCyc_GHHS_906_MONOMER

3. 2-deoxy-D-ribose 1-phosphate 1,5-phosphomutase, EC 5.4.2.7
   2-deoxy-alpha-D-ribose 1-phosphate(2-) <-> 2-deoxy-D-ribofuranose 5-phosphate(2-)  (intracellular)
   Genes: MetaCyc_GHHS_904_MONOMER

4. Sedoheptulose-7-phosphate:D-glyceraldehyde-3-phosphate glycolaldehyde transferase, EC 2.2.1.1
   sedoheptulose 7-phosphate(2-) + D-glyceraldehyde 3-phosphate <-> D-xylulose 5-phosphate(2-) + D-ribose 5-phosphate  (intracellular)
   Genes: tkt [DNO_1035] or MetaCyc_GHHS_1032_MONOMER

5. ATP:D-ribose-5-phosphate diphosphotransferase, EC 2.7.6.1
   H(+) + AMP + 5-phosphoribosyl diphosphate <-> ATP + D-ribose 5-phosphate  (intracellular)
   Genes: DNO_RS00300 [DNO_0065] or MetaCyc_GHHS_65_MONOMER

6. D-ribose-5-phosphate aldose-ketose-isomerase, EC 5.3.1.20, 5.3.1.6
   D-ribulose 5-phosphate(2-) <-> D-ribose 5-phosphate  (intracellular)
   Genes: rpiA [DNO_0522] or MetaCyc_GHHS_522_MONOMER

7. D-Ribulose-5-phosphate 3-epimerase, EC 5.1.3.1
   D-xylulose 5-phosphate(2-) <-> D-ribulose 5-phosphate(2-)  (intracellular)
   Genes: rpe [DNO_0540] or MetaCyc_GHHS_540_MONOMER

8. 6-phospho-D-gluconate:NADP+ 2-oxidoreductase (decarboxylating), EC 1.1.1.-, 1.1.1.44
   CO(2) + D-ribulose 5-phosphate(2-) + NADPH <-> 6-phosphonatooxy-D-gluconate + NADP(+)  (intracellular)
   Genes: gnd [DNO_1236] or MetaCyc_GHHS_1233_MONOMER

9. 6-Phospho-D-glucono-1,5-lactone lactonohydrolase, EC 3.1.1.31
   H2O + 6-O-phosphono-D-glucono-1,5-lactone <-> H(+) + 6-phosphonatooxy-D-gluconate  (intracellular)
   Genes: pgl [DNO_1222] or MetaCyc_GHHS_1219_MONOMER

10. D-glucose-6-phosphate:NADP+ 1-oxidoreductase, EC 1.1.1.49
   H(+) + 6-O-phosphono-D-glucono-1,5-lactone + NADPH <-> NADP(+) + beta-D-glucose 6-phosphate(2-)  (intracellular)
   Genes: zwf [DNO_1223] or MetaCyc_GHHS_1220_MONOMER

11. alpha-D-Glucose 6-phosphate ketol-isomerase, EC 5.1.3.15, 5.3.1.9
   alpha-D-glucose 6-phosphate(2-) <-> beta-D-glucose 6-phosphate(2-)  (intracellular)
   Genes: pgi [DNO_0163]

12. D-Fructose 6-phosphate:D-glyceraldehyde-3-phosphate glycolaldehyde transferase, EC 2.2.1.1
   D-xylulose 5-phosphate(2-) + D-erythrose 4-phosphate(2-) <-> D-glyceraldehyde 3-phosphate + beta-D-fructofuranose 6-phosphate(2-)  (intracellular)
   Genes: tkt [DNO_1035] or MetaCyc_GHHS_1032_MONOMER

13. sedoheptulose-7-phosphate:D-glyceraldehyde-3-phosphate glyceronetransferase, EC 2.2.1.2
   D-erythrose 4-phosphate(2-) + beta-D-fructofuranose 6-phosphate(2-) <-> sedoheptulose 7-phosphate(2-) + D-glyceraldehyde 3-phosphate  (intracellular)
   Genes: MetaCyc_GHHS_302_MONOMER

14. D-Fructose-1,6-bisphosphate 1-phosphohydrolase, EC 3.1.3.11
   H2O + D-fructofuranose 1,6-bisphosphate(4-) <-> beta-D-fructofuranose 6-phosphate(2-) + phosphate  (intracellular)
   Genes: fbp [DNO_0468] or MetaCyc_GHHS_468_MONOMER

15. alpha-D-Glucose 6-phosphate ketol-isomerase, EC 5.3.1.9
   beta-D-fructofuranose 6-phosphate(2-) <-> alpha-D-glucose 6-phosphate(2-)  (intracellular)
   Genes: pgi [DNO_0163] or MetaCyc_GHHS_163_MONOMER

16. ATP:D-fructose-6-phosphate 1-phosphotransferase, EC 2.7.1.11
   H(+) + D-fructofuranose 1,6-bisphosphate(4-) + ADP <-> ATP + beta-D-fructofuranose 6-phosphate(2-)  (intracellular)
   Genes: fbp [DNO_0468] or MetaCyc_GHHS_583_MONOMER

17. ADP:D-fructose-6-phosphate 1-phosphotransferase, EC 2.7.1.146
   H(+) + AMP + D-fructofuranose 1,6-bisphosphate(4-) <-> ADP + beta-D-fructofuranose 6-phosphate(2-)  (intracellular)
   Genes: fbp [DNO_0468]

Genes: fbaA, MetaCyc_GHHS_166_MONOMER, fbp, MetaCyc_GHHS_468_MONOMER, pgi, MetaCyc_GHHS_163_MONOMER, deoC, MetaCyc_GHHS_906_MONOMER, DNO_RS00300, MetaCyc_GHHS_65_MONOMER, tkt, MetaCyc_GHHS_1032_MONOMER, rpiA, MetaCyc_GHHS_522_MONOMER, rpe, MetaCyc_GHHS_540_MONOMER, gnd, MetaCyc_GHHS_1233_MONOMER, pgl, MetaCyc_GHHS_1219_MONOMER, zwf, MetaCyc_GHHS_1220_MONOMER, MetaCyc_GHHS_583_MONOMER, MetaCyc_GHHS_904_MONOMER, MetaCyc_GHHS_302_MONOMER

Subsystem: Pentose phosphate pathway